Halo_GEM_v2 (Halo-GEM), a genome-scale metabolic model of an organism that the file does not name: subsystems with one or two reactions (part 1 of 5)

tRNA Charging
1. Glutamyl-tRNA synthetase, EC 6.1.1.-, 6.1.1.17, 6.1.1.24
   ATP + TRNA (Glu) + L-Glutamate -> AMP + L-Glutamyl-tRNA(Glu) + Diphosphate  (cytosol)
   Genes: TD01GL001051

Biomass and maintenance functions
1. Nucleoside-triphosphatase (ATP), EC 3.6.1.15, 3.6.1.3, 3.6.1.5, 3.6.1.8, 3.6.3.1, 3.6.3.10, 3.6.3.11, 3.6.3.12, 3.6.3.14, 3.6.3.15, 3.6.3.16, 3.6.3.17, 3.6.3.18, 3.6.3.19, 3.6.3.2, 3.6.3.20, 3.6.3.21, 3.6.3.22, 3.6.3.23, 3.6.3.24, 3.6.3.25, 3.6.3.26, 3.6.3.27, 3.6.3.28, 3.6.3.29, 3.6.3.3, 3.6.3.30, 3.6.3.31, 3.6.3.32, 3.6.3.33, 3.6.3.34, 3.6.3.35, 3.6.3.36, 3.6.3.37, 3.6.3.38, 3.6.3.39, 3.6.3.4, 3.6.3.40, 3.6.3.41, 3.6.3.42, 3.6.3.43, 3.6.3.44, 3.6.3.46, 3.6.3.47, 3.6.3.48, 3.6.3.49, 3.6.3.5, 3.6.3.50, 3.6.3.51, 3.6.3.52, 3.6.3.53, 3.6.3.54, 3.6.3.6, 3.6.3.7, 3.6.3.8, 3.6.3.9, 3.6.4.1, 3.6.4.10, 3.6.4.11, 3.6.4.12, 3.6.4.13, 3.6.4.2, 3.6.4.3, 3.6.4.4, 3.6.4.5, 3.6.4.6, 3.6.4.7, 3.6.4.8, 3.6.4.9
   ATP + H2O -> ADP + Phosphate + H+  (cytosol)
   Genes: TD01GL001180 or TD01GL003097 or TD01GL000341 or TD01GL002384
2. ATP maintenance requirement, EC 3.6.1.15, 3.6.1.3, 3.6.1.5, 3.6.1.8, 3.6.3.1, 3.6.3.10, 3.6.3.11, 3.6.3.12, 3.6.3.14, 3.6.3.15, 3.6.3.16, 3.6.3.17, 3.6.3.18, 3.6.3.19, 3.6.3.2, 3.6.3.20, 3.6.3.21, 3.6.3.22, 3.6.3.23, 3.6.3.24, 3.6.3.25, 3.6.3.26, 3.6.3.27, 3.6.3.28, 3.6.3.29, 3.6.3.3, 3.6.3.30, 3.6.3.31, 3.6.3.32, 3.6.3.33, 3.6.3.34, 3.6.3.35, 3.6.3.36, 3.6.3.37, 3.6.3.38, 3.6.3.39, 3.6.3.4, 3.6.3.40, 3.6.3.41, 3.6.3.42, 3.6.3.43, 3.6.3.44, 3.6.3.46, 3.6.3.47, 3.6.3.48, 3.6.3.49, 3.6.3.5, 3.6.3.50, 3.6.3.51, 3.6.3.52, 3.6.3.53, 3.6.3.54, 3.6.3.6, 3.6.3.7, 3.6.3.8, 3.6.3.9, 3.6.4.1, 3.6.4.10, 3.6.4.11, 3.6.4.12, 3.6.4.13, 3.6.4.2, 3.6.4.3, 3.6.4.4, 3.6.4.5, 3.6.4.6, 3.6.4.7, 3.6.4.8, 3.6.4.9
   ATP + H2O -> ADP + Phosphate + H+  (cytosol)

2-amino-3-carboxymuconate semialdehyde degradation to 2-hydroxypentadienoate;2-aminophenol degradation;2-amino-3-carboxymuconate semialdehyde degradation to glutaryl-CoA
1. 2-aminomuconate deaminase, EC 3.5.99.5
   (2Z,4E)-2-aminomuconate + H2O -> ammonium + (3E)-2-oxohex-3-enedioate  (cytosol)
   Genes: TD01GL000438

Bifidobacterium shunt;Calvin-Benson-Bassham cycle;Rubisco shunt;pentose phosphate pathway (non-oxidative branch);formaldehyde assimilation III (dihydroxyacetone cycle);formaldehyde assimilation II (assimilatory RuMP Cycle);pentose phosphate pathway (partial)
1. sedoheptulose-7-phosphate:D-glyceraldehyde-3-phosphate glycoaldehyde transferase;transketolase, EC 2.2.1.1
   Sedoheptulose 7-phosphate + Glyceraldehyde 3-phosphate <-> ribose-5-phosphate + D-Xylulose 5-phosphate  (cytosol)
   Genes: TD01GL000053

glycerophosphodiester degradation
1. glycerophosphodiester phosphodiesterase;phosphatidylglycerol phospholipase C;glycerophosphoryl diester phosphodiesterase;glycerophosphodiesterase, EC 3.1.4.46
   H2O + Glycerophosphodiesters -> Alcohols + Glycerol 3-phosphate + H+  (cytosol)
   Genes: TD01GL002732

GDP-mannose biosynthesis;beta-(1,4)-mannan degradation;L-ascorbate biosynthesis I (L-galactose pathway);mannitol biosynthesis;1,5-anhydrofructose degradation;beta-1,4-D-mannosyl-N-acetyl-D-glucosamine degradation;D-mannose degradation;mannitol degradation II
1. phosphomannose isomerase;mannose-6-phosphate isomerase, EC 5.3.1.8
   D-Mannose 6-phosphate <-> D-Fructose 6-phosphate  (cytosol)
   Genes: TD01GL000981

(S)-lactate fermentation to propanoate, acetate and hydrogen;gluconeogenesis II (Methanobacterium thermoautotrophicum);incomplete reductive TCA cycle;gluconeogenesis III;Methanobacterium thermoautotrophicum biosynthetic metabolism
1. pyruvate carboxylase, EC 6.4.1.1
   ATP + hydrogencarbonate + Pyruvate -> ADP + Oxaloacetate + H+ + phosphate  (cytosol)
   Genes: TD01GL000745

L-selenocysteine biosynthesis II (archaea and eukaryotes);L-selenocysteine biosynthesis I (bacteria)
1. L-serine:tRNASec ligase (AMP-forming);seryl-tRNAsec synthetase, EC 6.1.1.11
   ATP + L-Serine + ALA-tRNAs -> AMP + L-seryl-SEC-tRNAs + Diphosphate  (cytosol)
   Genes: TD01GL001241

syringate degradation;gallate degradation II;methylgallate degradation;protocatechuate degradation I (meta-cleavage pathway)
1. 2-pyrone-4,6-dicarboxylate hydrolase, EC 3.1.1.57
   H2O + 2-pyrone-4,6-dicarboxylate -> (1E)-4-oxobut-1-ene-1,2,4-tricarboxylate + H+  (cytosol)
   Genes: TD01GL001237

adenosylcobinamide-GDP biosynthesis from cobyrinate a,c-diamide;superpathway of adenosylcobalamin salvage from cobinamide II;adenosylcobinamideGDP salvage from cobinamide II
1. adenosylcobinamide-phosphate synthase, EC 6.3.1.10
   ATP + adenosylcobyrate + (R)-1-amino-2-propanol O-2-phosphate -> Adenosyl cobinamide phosphate + ADP + H+ + phosphate  (cytosol)
   Genes: TD01GL001447

autoinducer CAI-1 biosynthesis
1. CAI-1 synthase
   tridecane-3,4-dione + NADPH + H+ -> CAI-1 + NADP+  (cytosol)
   Genes: TD01GL001871

chitin derivatives degradation
1. glucosamine kinase, EC 2.7.1.8
   ATP + GLUM -> ADP + D-Glucosamine 6-phosphate + H+  (cytosol)
   Genes: TD01GL001443
2. N,N'-diacetylchitobiose phosphorylase, EC 2.4.1.280
   Chitobiose + phosphate <-> N-acetyl-alpha-D-glucosamine 1-phosphate + N-Acetyl-D-glucosamine  (cytosol)
   Genes: TD01GL002828

homocysteine and cysteine interconversion
1. cystathionine beta-lyase;L-cystathionine beta-lyase, EC 4.4.1.13
   H2O + L-Cystathionine -> ammonium + L-Homocysteine + Pyruvate  (cytosol)
   Genes: TD01GL000406

L-ornithine degradation II (Stickland reaction)
1. proline racemase, EC 5.1.1.4
   L-Proline <-> D-proline  (cytosol)
   Genes: TD01GL002750

1,2-propanediol biosynthesis from lactate (engineered)
1. (S)-lactaldehyde reductase, EC 1.1.1.55
   L-Lactaldehyde + NADPH + H+ -> NADP+ + (S)-Propane-1,2-diol  (cytosol)
   Genes: TD01GL002741

L-cysteine biosynthesis VII (from S-sulfo-L-cysteine)
1. S-sulfo-L-cysteine synthase;S-sulfocysteine synthase, EC 2.5.1.144
   O-Acetyl-L-serine + Thiosulfate <-> Acetate + H+ + S-sulfo-L-cysteine  (cytosol)
   Genes: TD01GL002222
2. S-sulfo-L-cysteine reductase
   Red-Glutaredoxins + S-sulfo-L-cysteine -> L-Cysteine + Ox-Glutaredoxins + H+ + sulfite  (cytosol)
   Genes: TD01GL001908

proline to cytochrome bo oxidase electron transfer
1. proline dehydrogenase, EC 1.5.5.2
   L-Proline + UQ -> 1-Pyrroline-5-carboxylate + H+ + UQH2  (cytosol)
   Genes: TD01GL001349 or TD01GL001351

L-arginine degradation IX (arginine:pyruvate transaminase pathway);L-arginine degradation VIII (arginine oxidase pathway)
1. 4-guanidinobutyraldehyde dehydrogenase, EC 1.2.1.54
   H2O + 4-guanidinobutyraldehyde + NAD+ -> 4-guanidinobutanoate + NADH + 2 H+  (cytosol)
   Genes: TD01GL003376 or TD01GL003388

(R)- and (S)-3-hydroxybutanoate biosynthesis (engineered)
1. (R)-3-hydroxybutanoyl-CoA thioesterase
   H2O + (3R)-3-hydroxybutanoyl-CoA -> CoA + (R)-3-hydroxybutanoate + H+  (cytosol)
   Genes: TD01GL003102
2. (S)-3-hydroxybutanoyl-CoA thioesterase
   H2O + (S)-3-Hydroxybutanoyl-CoA -> CoA + (S)-3-hydroxybutanoate + H+  (cytosol)
   Genes: TD01GL003102

pyruvate fermentation to butanoate
1. phosphotransbutyrylase, EC 2.3.1.19
   Butanoyl-CoA + phosphate <-> butanoyl phosphate + CoA  (cytosol)
   Genes: TD01GL002066

staphyloxanthin biosynthesis
1. 4,4'-diaponeurosporenal dehydrogenase
   H2O + 4,4'-diaponeurosporenal + NAD+ -> 4,4'-diaponeurosporenoate + NADH + 2 H+  (cytosol)
   Genes: TD01GL002933

dTDP-4-O-demethyl-beta-L-noviose biosynthesis
1. dTDP-4-dehydro-beta-L-rhamnose C5-methyltransferase
   DTDP-4-dehydro-6-deoxy-L-mannose + S-Adenosyl-L-methionine -> S-Adenosyl-L-homocysteine + dTDP-4-dehydro-5-methyl-beta-L-rhamnose + H+  (cytosol)
   Genes: TD01GL003260

cardiolipin biosynthesis I
1. cardiolipin synthase
   2 L-1-PHOSPHATIDYL-GLYCEROL -> CARDIOLIPIN + Glycerol  (cytosol)
   Genes: TD01GL003058 or TD01GL001889

type I lipoteichoic acid biosynthesis (S. aureus);CDP-diacylglycerol biosynthesis II;CDP-diacylglycerol biosynthesis III;CDP-diacylglycerol biosynthesis I
1. phosphatidate cytidylyltransferase;CTP:phosphatidate cytidyltransferase;CDP-diacylglycerol synthase, EC 2.7.7.41
   CTP + 1-acyl-2-hexadecenoyl-sn-glycero-3-phosphate + H+ -> CDP-DAG + Diphosphate  (cytosol)
   Genes: TD01GL000528

L-tryptophan degradation XI (mammalian, via kynurenine);L-tryptophan degradation I (via anthranilate)
1. kynurenine hydrolase;kynureninase, EC 3.7.1.3
   L-kynurenine + H2O -> Anthranilate + L-Alanine + H+  (cytosol)
   Genes: TD01GL000445

D-sorbitol degradation I
1. D-sorbitol dehydrogenase;L-sorbitol dehydrogenase, EC 1.1.1.14
   NAD+ + D-sorbitol <-> D-Fructose + NADH + H+  (cytosol)
   Genes: TD01GL001535

D-serine metabolism;vancomycin resistance II
1. serine racemase, EC 5.1.1.18
   L-Serine <-> D-Serine  (cytosol)
   Genes: TD01GL002444

Bifidobacterium shunt;Calvin-Benson-Bassham cycle;Rubisco shunt;pentose phosphate pathway (non-oxidative branch);formaldehyde assimilation III (dihydroxyacetone cycle);formaldehyde assimilation II (assimilatory RuMP Cycle)
1. ribose-5-phosphate isomerase A;ribose 5-phosphate isomerase, EC 5.3.1.6
   ribose-5-phosphate <-> D-Ribulose 5-phosphate  (cytosol)
   Genes: TD01GL000020

pyruvate fermentation to butanol I
1. butanal reductase;butanol dehydrogenase;butanal reducatase, EC 1.1.1.2
   butan-1-ol + NADP+ <-> 1-butanal + NADPH + H+  (cytosol)
   Genes: TD01GL000777

nicotine degradation IV;nicotine degradation II (pyrrolidine pathway)
1. pseudooxynicotine oxidase;pesudooxynicotine oxidase, EC 1.4.3.24
   pseudooxynicotine + H2O + O2 -> 4-oxo-4-(pyridin-3-yl)butanal + Hydrogen peroxide + methylamine  (cytosol)
   Genes: TD01GL002061 or TD01GL002060
2. 3-succinoylsemialdehyde-pyridine dehydrogenase, EC 1.2.1.83
   4-oxo-4-(pyridin-3-yl)butanal + H2O + NADP+ -> 4-oxo-4-(3-pyridyl)-butanoate + NADPH + 2 H+  (cytosol)
   Genes: TD01GL002061 or TD01GL002060

S-methyl-5'-thioadenosine degradation I
1. MTR kinase;5'-methylthioribose kinase, EC 2.7.1.100
   ATP + 5-Methylthio-D-ribose -> ADP + S-methyl-5-thio-alpha-D-ribose 1-phosphate + H+  (cytosol)
   Genes: TD01GL003306

3-hydroxy-L-homotyrosine biosynthesis
1. 2-(4-hydroxybenzyl)-malate synthase
   Acetyl-CoA + H2O + 3-(4-Hydroxyphenyl)pyruvate -> CoA + 2-(4-hydroxybenzyl)-malate + H+  (cytosol)
   Genes: TD01GL002390 or TD01GL002939

pyruvate fermentation to hexanol (engineered);pyruvate fermentation to butanol II (engineered)
1. crotonyl-CoA reductase, EC 1.3.1.44
   Crotonoyl-CoA + NADH + H+ -> Butanoyl-CoA + NAD+  (cytosol)
   Genes: TD01GL002790

L-tryptophan degradation to 2-amino-3-carboxymuconate semialdehyde;3-hydroxy-4-methyl-anthranilate biosynthesis II;3-hydroxy-4-methyl-anthranilate biosynthesis I;L-tryptophan degradation XI (mammalian, via kynurenine);L-tryptophan degradation I (via anthranilate)
1. kynurenine formamidase;arylformamidase, EC 3.5.1.9
   H2O + N-Formyl-L-kynurenine -> L-kynurenine + formate + H+  (cytosol)
   Genes: TD01GL000446

N-end rule pathway II (prokaryotic)
1. leucylD,E-transferase, EC 2.3.2.29
   Charged-LEU-tRNAs + (2S)-2-ammonio-3-carboxylatopropanoyl -> LEU-tRNAs + L-leucyl-L-aspartyl-[protein] + H+  (cytosol)
   Genes: TD01GL001111
2. leucylD,E-transferase, EC 2.3.2.29
   Charged-LEU-tRNAs + (2S)-2-ammonio-4-carboxylatobutanoyl -> LEU-tRNAs + L-leucyl-L-glutamyl-[protein] + H+  (cytosol)
   Genes: TD01GL001111

3-methylthiopropanoate biosynthesis
1. acireductone dioxygenase [nickel(II)-requiring];1,2-dihydroxy-5-(methylthio)pent-1-en-3-one:oxygen oxidoreductase (formate- and CO-forming), EC 1.13.11.53
   1,2-dihydroxy-5-(methylsulfanyl)pent-1-en-3-one + O2 -> carbon monoxide + 3-(methylsulfanyl)propanoate + formate + H+  (cytosol)
   Genes: TD01GL003305

type I lipoteichoic acid biosynthesis (S. aureus);phosphatidate metabolism, as a signaling molecule
1. diacylglycerol kinase, EC 2.7.1.107
   ATP + 1,2-Diacyl-sn-glycerol -> ADP + 1-acyl-2-hexadecenoyl-sn-glycero-3-phosphate + H+  (cytosol)
   Genes: TD01GL003137

GDP-mannose biosynthesis;L-ascorbate biosynthesis I (L-galactose pathway)
1. GDP-D-mannose pyrophosphorylase;mannose-1-phosphate-guanyltransferase;mannose-1-phosphate guanylyltransferase, EC 2.7.7.13
   GTP + D-Mannose 1-phosphate + H+ -> GDP-D-mannose + Diphosphate  (cytosol)
   Genes: TD01GL000981

pyoverdine I biosynthesis;rhizobactin 1021 biosynthesis;baumannoferrin biosynthesis;ectoine degradation;norspermidine biosynthesis;ectoine biosynthesis
1. diaminobutyrate aminotransferase;diaminobutyratemdash2-oxoglutarate transaminase;L-2,4-diaminobutyrate:2-ketoglutarate 4-aminotransferase;diaminobutyrate--2-oxoglutarate transaminase;diaminobutyrate-2-oxoglutarate transaminase;L-2,4-diaminobutyrate aminotransferase, EC 2.6.1.76
   2-Oxoglutarate + L-2,4-diaminobutanoate <-> L-Glutamate + L-Aspartate 4-semialdehyde  (cytosol)
   Genes: TD01GL001858

methylerythritol phosphate pathway I
1. 1-hydroxy-2-methyl-2-(E)-butenyl 4-diphosphate synthase, EC 1.17.7.3
   2-C-methyl-D-erythritol 2,4-cyclodiphosphate + Reduced-flavodoxins -> H2O + 1-hydroxy-2-methyl-2-(E)-butenyl 4-diphosphate + Oxidized-flavodoxins + H+  (cytosol)
   Genes: TD01GL000657

L-lysine degradation II (L-pipecolate pathway);L-lysine biosynthesis IV;L-lysine degradation V;L-lysine biosynthesis V;L-lysine degradation XI (mammalian)
1. alpha-aminoadipate aminotransferase;2-aminoadipatee:2-oxoglutarate aminotransferase;2-aminoadipate-2-oxoglutarate aminotransferase;L-2-aminoadipate aminotransferase, EC 2.6.1.39
   2-Oxoglutarate + L-2-aminoadipate <-> 2-oxoadipate + L-Glutamate  (cytosol)
   Genes: TD01GL000862 or TD01GL003354 or TD01GL003358 or TD01GL003488

UDP-N-acetylmuramoyl-pentapeptide biosynthesis III (meso-diaminopimelate containing);UDP-N-acetylmuramoyl-pentapeptide biosynthesis I (meso-diaminopimelate containing)
1. UDP-N-acetylmuramoyl-L-alanyl-D-glutamate--2,6-diaminopimelate ligase;UDP-N-acetylmuramoyl-L-alanyl-D-glutamatemdash2,6-diaminopimelate ligase, EC 6.3.2.13
   ATP + Meso-2,6-Diaminoheptanedioate + UDP-N-acetylmuramoyl-L-alanyl-D-glutamate -> ADP + H+ + phosphate + UDP-N-acetyl-alpha-D-muramoyl-L-alanyl-gamma-D-glutamyl-meso-2,6-diaminopimelate  (cytosol)
   Genes: TD01GL002306
2. D-alanyl-D-alanine-adding enzyme;UDP-N-acetylmuramoyl-tripeptide--D-alanyl-D-alanine ligase, EC 6.3.2.10
   ATP + D-Alanyl-D-alanine + UDP-N-acetyl-alpha-D-muramoyl-L-alanyl-gamma-D-glutamyl-meso-2,6-diaminopimelate -> ADP + UDP-N-acetylmuramoyl-L-alanyl-D-glutamyl-meso-2,6-diaminopimeloyl-D-alanyl-D-alanine + H+ + phosphate  (cytosol)
   Genes: TD01GL002617 or TD01GL002305

phenazine-1-carboxylate biosynthesis
1. trans-2,3-dihydro-3-hydroxy-anthranilate isomerase, EC 5.3.3.17
   (5S,6S)-6-amino-5-hydroxycyclohexa-1,3-diene-1-carboxylate -> (1R,6S)-6-amino-5-oxocyclohex-2-ene-1-carboxylate  (cytosol)
   Genes: TD01GL003359
2. RXN-17696
   5,10-dihydrophenazine + O2 -> phenazine + Hydrogen peroxide  (cytosol)

xylitol degradation
1. NAD-dependent xylitol dehydrogenase;NAD-xylitol dehydrogenase;NAD+-dependent xylitol dehydrogenase, EC 1.1.1.9
   NAD+ + xylitol <-> D-Xylulose + NADH + H+  (cytosol)
   Genes: TD01GL001535

10,13-epoxy-11-methyl-octadecadienoate biosynthesis
1. cis-vaccenate 11-methyltransferase
   S-Adenosyl-L-methionine + Vaccenoyl-Lipid -> S-Adenosyl-L-homocysteine + E-11-methyl-12-octadec-12-enoate-lipid + H+  (cytosol)
   Genes: TD01GL000151
2. (E)-11-methyl-12-octadec-12-enoate hydroxylase/cyclase
   an oxidized electron carrier + E-11-methyl-12-octadec-12-enoate-lipid + O2 -> H2O + A(H2) + a [glycerolipid]-10,13-epoxy-11-methyl-octadecadienoate  (cytosol)
   Genes: TD01GL000153

guanylyl molybdenum cofactor biosynthesis
1. molybdenum cofactor guanylyltransferase, EC 2.7.7.77
   MoO2-molybdopterin cofactor + GTP + H+ -> guanylyl molybdenum cofactor + Diphosphate  (cytosol)
   Genes: TD01GL003337

bisucaberin biosynthesis
1. pre-bisucaberin synthetase
   ATP + 2 N-hydroxy-N-succinylcadaverine -> AMP + pre-bisucaberin + Diphosphate + H+  (cytosol)
   Genes: TD01GL003570
2. pre-bisucaberin cyclase
   ATP + pre-bisucaberin -> AMP + bisucaberin + Diphosphate + H+  (cytosol)
   Genes: TD01GL003570

arabidopyrone biosynthesis
1. caffealdehyde 4,5-ring cleavage dioxygenase
   caffealdehyde + O2 -> (2E,4Z,5E)-2-hydroxy-7-oxo-(2-oxoethylidene)hepta-2,5-dienoate + H+  (cytosol)
   Genes: TD01GL000217
2. caffealdehyde 2,3-ring cleavage dioxygenase
   caffealdehyde + O2 -> (2E,4Z,6E)-5-formyl-2-hydroxy-8-oxoocta-2,4,6-trienoate + H+  (cytosol)
   Genes: TD01GL000217

coenzyme B/coenzyme M regeneration I (methanophenazine-dependent)
1. CoB-CoM heterodisulfide reductase, EC 1.8.98.1
   CoB-CoM heterodisulfide + dihydromethanophenazine -> coenzyme B + methanophenazine + coenzyme M  (cytosol)
   Genes: TD01GL000413

thiazole biosynthesis I (facultative anaerobic bacteria)
1. cysteine :[Thil sulfur-protein cysteine] sulfurtransferase
   C15812 + Sulfur-Carrier-Proteins-ThiI -> -Cys- + C15812  (cytosol)
   Genes: TD01GL000663
2. adenylate:persulfide transferase;carboxy-adenylated-[ThiS sulfur-carrier-protein] sulfurtransferase
   Adenylated-ThiS-Proteins + 2 Reduced-ferredoxins + C15812 -> AMP + 2 Oxidized-ferredoxins + Sulfur-Carrier-Proteins-ThiI + C-terminal Gly-NH-CH(2)-C(O)SH residue  (cytosol)
   Genes: TD01GL001192

glyoxylate assimilation;3-hydroxypropanoate cycle;3-hydroxypropanoate/4-hydroxybutanate cycle;propanoyl-CoA degradation II;beta-alanine biosynthesis II
1. 3-hydroxypropionyl-CoA dehydratase;D-specific acryloyl-CoA hydratase, EC 4.2.1.116
   3-hydroxypropanoyl-CoA <-> acryloyl-CoA + H2O  (cytosol)
   Genes: TD01GL003625

urate conversion to allantoin I;urate conversion to allantoin III;urate conversion to allantoin II
1. hydroxyisourate hydrolase;5-hydroxyisourate hydrolase, EC 3.5.2.17
   (S)-5-hydroxyisourate + H2O -> (S)-2-oxo-4-hydroxy-4-carboxy-5-ureidoimidazoline + H+  (cytosol)
   Genes: TD01GL003479
2. 5-hydroxy-2-oxo-4-ureido-2,5-dihydro-1H imidazole-5-carboxylate decarboxylase;OHCU decarboxylase, EC 4.1.1.97
   (S)-2-oxo-4-hydroxy-4-carboxy-5-ureidoimidazoline + H+ -> CO2 + (S)-(+)-allantoin  (cytosol)
   Genes: TD01GL003025

N-acetyl-D-galactosamine degradation;D-galactosamine and N-acetyl-D-galactosamine degradation
1. N-acetylgalactosamine-6-phosphate deacetylase;N-acetylglucosamine-6-phosphate deacetylase, EC 3.5.1.25
   H2O + N-acetyl-D-galactosamine 6-phosphate -> Acetate + D-Galactosamine 6-phosphate  (cytosol)
   Genes: TD01GL001069

acyl-CoA hydrolysis
1. Acyl-coenzyme A thioesterase 8;Acyl-coenzyme A thioesterase 9, mitochondrial;acyl-CoA thioesterase;Cytosolic acyl coenzyme A thioester hydrolase, EC 3.1.2.2
   H2O + Saturated-Fatty-Acyl-CoA -> CoA + CPD66-39 + H+  (cytosol)
   Genes: TD01GL002597

2-aminoethylphosphonate degradation I
1. phosphonoacetaldehyde hydrolase, EC 3.11.1.1
   H2O + phosphonoacetaldehyde <-> Acetaldehyde + H+ + phosphate  (cytosol)
   Genes: TD01GL003425

flavin biosynthesis III (fungi);flavin biosynthesis II (archaea);flavin biosynthesis I (bacteria and plants)
1. 3,4-dihydroxy-2-butanone 4-phosphate synthase;3,4 dihydroxy-2-butanone-4-phosphate synthase;3,4-dihydroxy-2-butanone-4-phosphate synthase, EC 4.1.99.12
   D-Ribulose 5-phosphate -> 1-deoxy-L-glycero-tetrulose 4-phosphate + formate + H+  (cytosol)
   Genes: TD01GL002573
2. 6,7-dimethyl-8-ribityllumazine synthase, EC 2.5.1.78
   4-(1-D-Ribitylamino)-5-aminouracil + 1-deoxy-L-glycero-tetrulose 4-phosphate -> 2 H2O + 6,7-Dimethyl-8-(1-D-ribityl)lumazine + H+ + phosphate  (cytosol)
   Genes: TD01GL002572

Entner-Doudoroff pathway I;glycolysis III (from glucose);gluconeogenesis I;glycerol degradation to butanol;glycolysis I (from glucose 6-phosphate);sucrose biosynthesis I (from photosynthesis);Bifidobacterium shunt;heterolactic fermentation;glycolysis II (from fructose 6-phosphate);superpathway of glucose and xylose degradation;gluconeogenesis III;formaldehyde assimilation III (dihydroxyacetone cycle);glycolysis IV (plant cytosol)
1. glyceraldehyde-3-phosphate dehydrogenase;NAD-dependent glyceraldehyde-3-phosphate dehydrogenase;glyceraldehyde 3-phosphate dehydrogenase;NAD+-dependent glyceraldehyde-3-phosphate dehydrogenase, EC 1.2.1.12
   Glyceraldehyde 3-phosphate + NAD+ + phosphate <-> 3-Phospho-D-glyceroyl phosphate + NADH + H+  (cytosol)
   Genes: TD01GL001290 or TD01GL001582

curcumin degradation
1. NADPH-dependent curcumin reductase
   curcumin + NADPH + H+ -> dihydrocurcumin + NADP+  (cytosol)
   Genes: TD01GL000845 or TD01GL000837
2. NADPH-dependent dihydrocurcumin reductase
   dihydrocurcumin + NADPH + H+ -> tetrahydrocurcumin + NADP+  (cytosol)
   Genes: TD01GL000845 or TD01GL000837

L-lactaldehyde degradation (aerobic)
1. L-lactate dehydrogenase
   ETR-Quinones + L-Lactate -> ETR-Quinols + Pyruvate  (cytosol)
   Genes: TD01GL000070 or TD01GL001814

sulfoquinovosyl diacylglycerol biosynthesis
1. UDP-sulfoquinovose:DAG sulfoquinovosyltransferase;sulfoquinovosyldiacylglycerol synthase
   1,2-Diacyl-sn-glycerol + UDP-alpha-D-sulfoquinovopyranose -> H+ + SULFOQUINOVOSYLDIACYLGLYCEROL + UDP  (cytosol)
   Genes: TD01GL000249

type I lipoteichoic acid biosynthesis (S. aureus);cardiolipin biosynthesis II;cardiolipin biosynthesis III;phosphatidylglycerol biosynthesis I (plastidic);phosphatidylglycerol biosynthesis II (non-plastidic);cardiolipin biosynthesis I
1. phosphatidylglycerolphosphate synthase;CDP-diacylglycerol glycerol-3-phosphate 3-phosphatidyltransferase;CDP-diacylglycerol--glycerol-3-phosphate 3-phosphatidyltransferase;CDP-diacylglycerolmdashglycerol-3-phosphate 3-phosphatidyltransferase, EC 2.7.8.5
   CDP-DAG + Glycerol 3-phosphate -> CMP + 1-(3-sn-phosphatidyl)-sn-glycerol 3-phosphate + H+  (cytosol)
   Genes: TD01GL001261
2. phosphatidylglycerophosphatase;phosphatidylglycerolphosphate phosphatase, EC 3.1.3.27
   H2O + 1-(3-sn-phosphatidyl)-sn-glycerol 3-phosphate -> L-1-PHOSPHATIDYL-GLYCEROL + phosphate  (cytosol)
   Genes: TD01GL002569

monoacylglycerol metabolism (yeast)
1. 1-oleoylglycerol lipase, EC 3.1.1.23
   1-oleoyl-sn-glycerol + H2O -> Glycerol + Octadecenoate (n-C18:1) + H+  (cytosol)
   Genes: TD01GL001818

8-amino-7-oxononanoate biosynthesis III
1. pimeloyl-CoA synthetase;6-carboxyhexanoate-CoA ligase;6-carboxyhexanoate--CoA ligase, EC 6.2.1.14
   ATP + CoA + pimelate -> AMP + pimeloyl-CoA + Diphosphate  (cytosol)
   Genes: TD01GL000626
2. 8-amino-7-oxononanoate synthase, EC 2.3.1.47
   pimeloyl-CoA + L-Alanine + H+ -> 8-Amino-7-oxononanoate + CO2 + CoA  (cytosol)
   Genes: TD01GL000626

oleate beta-oxidation;oleate beta-oxidation (thioesterase-dependent, yeast)
1. Cytosolic acyl coenzyme A thioester hydrolase;acyl-CoA thioesterase
   H2O + (3E,5Z)-tetradeca-3,5-dienoyl-CoA -> CoA + (3E,5Z)-tetradecadienoate + H+  (cytosol)
   Genes: TD01GL002008

thiazole biosynthesis II (aerobic bacteria)
1. glycine oxidase
   Glycine + O2 -> Dehydroglycine + Hydrogen peroxide + H+  (cytosol)
   Genes: TD01GL003211

TCA cycle III (animals);TCA cycle II (plants and fungi);L-glutamine biosynthesis III
1. NAD+-dependent isocitrate dehydrogenase, EC 1.1.1.286, 1.1.1.41
   NAD+ + D-threo-isocitrate -> 2-Oxoglutarate + CO2 + NADH  (cytosol)
   Genes: TD01GL002947

5-methylbenzimidazolyl adenosylcobamide biosynthesis from adenosylcobinamide-GDP
1. icotinate-nucleotide--benzimidazole phosphoribosyltransferase, EC 2.4.2.21
   5-methylbenzimidazole + Nicotinate D-ribonucleotide -> 5-methylbenzimidazole ribotide phosphate + Nicotinate + H+  (cytosol)
   Genes: TD01GL001445

L-tyrosine degradation I
1. homogentisate oxygenase;homogentisate 1,2-dioxygenase;homogentisate dioxygenase, EC 1.13.11.5
   homogentisate + O2 -> 4-maleyl-acetoacetate + H+  (cytosol)
   Genes: TD01GL003549
2. fumarylacetoacetate hydrolase, EC 3.7.1.2
   4-fumaryl-acetoacetate + H2O -> Acetoacetate + Fumarate + H+  (cytosol)
   Genes: TD01GL003550

lyngbyatoxin biosynthesis
1. lyngbyatoxin A monooxygenase
   lyngbyatoxin A + NADPH + O2 + H+ -> H2O + lyngbyatoxin C + NADP+  (cytosol)
   Genes: TD01GL000572
2. lyngbyatoxin A monooxygenase
   lyngbyatoxin A + NADPH + O2 + H+ -> H2O + lyngbyatoxin B + NADP+  (cytosol)
   Genes: TD01GL000572

aliphatic glucosinolate biosynthesis, side chain elongation cycle
1. 2-oxo-6-methylthiohexanoate aminotransferase
   Amino-Acids-20 + 6-(methylsulfanyl)-2-oxohexanoate <-> 2-Oxo-carboxylates + L-dihomomethionine  (cytosol)
   Genes: TD01GL000590

6-gingerol analog biosynthesis (engineered);octane oxidation
1. acyl-CoA synthetase;short chain fatty acid CoA ligase;octanoyl-CoA synthetase, EC 6.2.1.3
   ATP + CoA + Octanoate (n-C8:0) -> AMP + Octanoyl-CoA (n-C8:0CoA) + Diphosphate  (cytosol)
   Genes: TD01GL001319

L-lysine degradation V
1. lysine racemase, EC 5.1.1.5
   L-Lysine <-> D-lysine  (cytosol)
   Genes: TD01GL002444
2. D-lysine oxidase, EC 1.4.3.3
   H2O + D-lysine + O2 -> 6-amino-2-oxohexanoate + ammonium + Hydrogen peroxide  (cytosol)
   Genes: TD01GL001899

phosphatidylcholine biosynthesis VI
1. phosphatidylcholine synthase, EC 2.7.8.24
   CDP-DAG + Choline -> CMP + Lecithin + H+  (cytosol)
   Genes: TD01GL003357

peptidoglycan biosynthesis I (meso-diaminopimelate containing)
1. phospho-N-acetylmuramoyl-pentapeptide-transferase, EC 2.7.8.13
   UDP-N-acetylmuramoyl-L-alanyl-D-glutamyl-meso-2,6-diaminopimeloyl-D-alanyl-D-alanine + di-trans,octa-cis-undecaprenyl phosphate -> Undecaprenyl-diphospho-N-acetylmuramoyl-L-alanyl-D-glutamyl-meso-2,6-diaminopimeloyl-D-alanyl-D-alanine + UMP  (cytosol)
   Genes: TD01GL002304
2. N-acetylglucosaminyl transferase, EC 2.4.1.227
   Undecaprenyl-diphospho-N-acetylmuramoyl-L-alanyl-D-glutamyl-meso-2,6-diaminopimeloyl-D-alanyl-D-alanine + UDP-N-acetyl-D-glucosamine <-> ditrans,octacis-undecaprenyldiphospho-[(N-acetyl-beta-D-glucosaminyl)-(1,4)-]-N-acetyl-alpha-D-muramoyl-L-alanyl-gamma-D-glutamyl-meso-2,6-diaminopimeloyl-D-alanyl-D-alanine + H+ + UDP  (cytosol)
   Genes: TD01GL002301

ubiquinol-8 biosynthesis (prokaryotic)
1. 2-octaprenylphenol 6-hydroxylase, EC 1.14.13.240
   2-Octaprenylphenol + NADPH + O2 + H+ -> 2-Octaprenyl-6-hydroxyphenol + H2O + NADP+  (cytosol)
   Genes: TD01GL000027

adenosine nucleotides degradation III
1. AMP nucleosidase, EC 3.2.2.4
   AMP + H2O -> Adenine + ribose-5-phosphate  (cytosol)
   Genes: TD01GL001920

2-amino-3-carboxymuconate semialdehyde degradation to 2-hydroxypentadienoate;2-amino-3-carboxymuconate semialdehyde degradation to glutaryl-CoA;2-nitrobenzoate degradation I
1. 2-amino-3-carboxymuconate 6-semialdehyde decarboxylase;2-amino 3-carboxymuconate 6-semialdehyde decarboxylase;aminocarboxymuconate-semialdehyde decarboxylase;2-amino-3-carboxymuconate-6-semialdehyde decarboxylase, EC 4.1.1.45
   2-amino-3-carboxymuconate-6-semialdehyde + 2 H+ -> (2Z,4E)-2-amino-6-oxohexa-2,4-dienoate + CO2  (cytosol)
   Genes: TD01GL000440

urea degradation II
1. urease, EC 3.5.1.5
   H2O + 2 H+ + Urea <-> 2 ammonium + CO2  (cytosol)
   Genes: TD01GL003592 or TD01GL003593 or TD01GL003594

methylerythritol phosphate pathway I;methylerythritol phosphate pathway II
1. dimethylallyl-diphosphate:NAD(P)+ oxidoreductase, EC 1.17.7.4
   1-hydroxy-2-methyl-2-(E)-butenyl 4-diphosphate + 2 H+ + 2 Reduced-ferredoxins -> H2O + Dimethylallyl diphosphate + 2 Oxidized-ferredoxins  (cytosol)
   Genes: TD01GL003246
2. isopentenyl-diphosphate:NAD(P)+ oxidoreductase, EC 1.17.7.4
   1-hydroxy-2-methyl-2-(E)-butenyl 4-diphosphate + 2 H+ + 2 Reduced-ferredoxins -> H2O + Isopentenyl diphosphate + 2 Oxidized-ferredoxins  (cytosol)
   Genes: TD01GL003246

ferrichrome A biosynthesis;L-leucine degradation I
1. methylglutaconyl-CoA hydratase, mitochondrial;3-methylglutaconyl-CoA hydratase, EC 4.2.1.18
   (S)-3-hydroxy-3-methylglutaryl-CoA <-> H2O + 3-methylglutaconyl-CoA  (cytosol)
   Genes: TD01GL002204

3-hydroxypropanoate cycle
1. succinyl CoA:L-malate CoA transferase, EC 2.8.3.22
   L-Malate + Succinyl-CoA <-> (S)-malyl-CoA + Succinate  (cytosol)
   Genes: TD01GL003287

L-alanine degradation IV
1. alanine dehydrogenase;L-alanine dehydrogenase, EC 1.4.1.1
   H2O + L-Alanine + NAD+ -> ammonium + NADH + H+ + Pyruvate  (cytosol)
   Genes: TD01GL000513

5-aminoimidazole ribonucleotide biosynthesis I;superpathway of 5-aminoimidazole ribonucleotide biosynthesis;5-aminoimidazole ribonucleotide biosynthesis II
1. phosphoribosylformylglycinamidine synthase;phosphoribosylformylglycinamidine synthetase;phosphoribosylformylglycinamide synthetase, EC 6.3.5.3
   N2-Formyl-N1-(5-phospho-D-ribosyl)glycinamide + ATP + H2O + L-Glutamine -> 2-(Formamido)-N1-(5-phospho-D-ribosyl)acetamidine + ADP + L-Glutamate + H+ + phosphate  (cytosol)
   Genes: TD01GL003099
2. phosphoribosylaminoimidazole synthetase;phosphoribosylformylglycinamidine cyclo-ligase;phosphoribosylformylglycinamide cyclo-ligase, EC 6.3.3.1
   2-(Formamido)-N1-(5-phospho-D-ribosyl)acetamidine + ATP -> 5-amino-1-(5-phospho-beta-D-ribosyl)imidazole + ADP + H+ + phosphate  (cytosol)
   Genes: TD01GL001654

detoxification of reactive carbonyls in chloroplasts;traumatin and (Z)-3-hexen-1-yl acetate biosynthesis
1. trans-2-hexenal reductase;trans-hexenal reductase;trans-2-hexenal reducatase, EC 1.1.1.2
   NADPH + H+ + (E)-2-hexenal -> NADP+ + (E)-2-hexenol  (cytosol)
   Genes: TD01GL000777

sulfoquinovose degradation I
1. sulfoquinovosidase, EC 3.2.1.199
   H2O + 1-(6-sulfo-alpha-D-quinovosyl)glycerol -> 6-sulfo-alpha-D-quinovose + Glycerol  (cytosol)
   Genes: TD01GL002083

2-amino-3-carboxymuconate semialdehyde degradation to 2-hydroxypentadienoate;2-aminophenol degradation;2-amino-3-carboxymuconate semialdehyde degradation to glutaryl-CoA;2-nitrobenzoate degradation I
1. 2-aminomuconic 6-semialdehyde dehydrogenase;2-aminomuconate semialdehyde dehydrogenase;2-aminomucoate semialdehyde dehydrogenase;2-aminomuconate 6-semialdehyde dehydrogenase;2-aminomuconate-semialdehyde dehydrogenase, EC 1.2.1.32
   (2Z,4E)-2-amino-6-oxohexa-2,4-dienoate + H2O + NAD+ -> (2Z,4E)-2-aminomuconate + NADH + 2 H+  (cytosol)
   Genes: TD01GL000433

N-end rule pathway I (prokaryotic)
1. leucyl-tRNAmdashprotein transferase, EC 2.3.2.6
   Charged-LEU-tRNAs + (2S)-2,6-diammoniohexanoyl -> L-leucyl-L-lysyl-Protein + LEU-tRNAs + H+  (cytosol)
   Genes: TD01GL001112
2. leucyl-tRNAmdashprotein transferase, EC 2.3.2.6
   Charged-LEU-tRNAs + (2S)-5-{[amino(iminio)methyl]amino}-2-ammoniopentanoyl -> L-leucyl-L-arginyl-Protein + LEU-tRNAs + H+  (cytosol)
   Genes: TD01GL001112

felinine and 3-methyl-3-sulfanylbutan-1-ol biosynthesis;glutathione-mediated detoxification I;L-methionine biosynthesis II (plants);L-methionine biosynthesis I;D-serine degradation;L-tryptophan degradation II (via pyruvate);purine nucleobases degradation II (anaerobic);L-cysteine degradation II;glycine betaine degradation I;L-serine degradation
1. RXN-15124
   2-aminoprop-2-enoate -> 2-iminopropanoate  (cytosol)
2. 2-iminopropanoate deaminase, EC 3.5.99.10
   H2O + 2-iminopropanoate -> ammonium + Pyruvate  (cytosol)
   Genes: TD01GL003750

choline degradation I;glycine betaine biosynthesis I (Gram-negative bacteria)
1. choline dehydrogenase;choline monooxygenase, EC 1.1.99.1
   an oxidized electron carrier + Choline <-> Betaine aldehyde + A(H2)  (cytosol)
   Genes: TD01GL002123

dissimilatory sulfate reduction II (to thiosulfate);dissimilatory sulfate reduction I (to hydrogen sufide));assimilatory sulfate reduction III;assimilatory sulfate reduction II;sulfate activation for sulfonation;sulfite oxidation III
1. sulfate adenylyltransferase;ATP sulfurylase, EC 2.7.7.4
   ATP + H+ + sulfate <-> Adenosine 5'-phosphosulfate + Diphosphate  (cytosol)
   Genes: TD01GL002496 or TD01GL002497 or TD01GL002415 or TD01GL002416

NADH repair
1. NADHX epimerase, EC 5.1.99.6
   (R)-NADHX -> (S)-NADHX  (cytosol)
   Genes: TD01GL002381

isopropanol biosynthesis (engineered)
1. acetoacetyl-CoA transferase, EC 3.1.2.11
   Acetoacetyl-CoA + H2O -> Acetoacetate + CoA + H+  (cytosol)
   Genes: TD01GL000277

reactive oxygen species degradation;ethylene biosynthesis III (microbes);superoxide radicals degradation
1. superoxide dismutase, EC 1.15.1.1
   2 H+ + 2 Superoxide anion -> Hydrogen peroxide + O2  (cytosol)
   Genes: TD01GL000604 or TD01GL002253

L-lysine degradation II (L-pipecolate pathway);L-lysine degradation V
1. L-pipecolate oxidase, EC 1.5.3.7
   L-pipecolate + O2 -> 1-piperideine 6-carboxylate + Hydrogen peroxide + H+  (cytosol)
   Genes: TD01GL003505

D-xylose degradation III;D-xylose degradation V;D-xylose degradation IV
1. xylono-1,5-lactonase, EC 3.1.1.110
   H2O + D-xylono-1,5-lactone -> D-xylonate + H+  (cytosol)
   Genes: TD01GL002086

L-glutamate degradation V (via hydroxyglutarate)
1. 2-oxoglutarate reductase;2-oxoglutarate reductase ((R)-2-hydroxyglutarate-forming), EC 1.1.1.399
   NAD+ + (R)-2-hydroxyglutarate <-> 2-Oxoglutarate + NADH + H+  (cytosol)
   Genes: TD01GL003628
2. glutaconyl-CoA decarboxylase, EC 7.2.4.5
   (E)-glutaconyl-CoA [cytosol] + Sodium [cytosol] + H+ [cytosol] -> CO2 [cytosol] + Crotonoyl-CoA [cytosol] + Sodium [periplasm]
   Genes: TD01GL000746

S-methyl-5-thio-alpha-D-ribose 1-phosphate degradation I;S-methyl-5-thio-alpha-D-ribose 1-phosphate degradation II
1. methylthioribose-1-phosphate isomerase;5-methylthioribose-1-phosphate isomerase, EC 5.3.1.23
   S-methyl-5-thio-alpha-D-ribose 1-phosphate -> 5-(methylsulfanyl)-ribulose 1-phosphate  (cytosol)
   Genes: TD01GL003302

sulfide oxidation III (to sulfite);sulfide oxidation IV (mitochondria);sulfur oxidation I (aerobic)
1. S-sulfanylglutathione dioxygenase
   S-sulfanylglutathione + O2 -> S-sulfinatoglutathione + H+  (cytosol)
   Genes: TD01GL002586

ethylene biosynthesis II (microbes);L-proline degradation;L-arginine degradation I (arginase pathway)
1. 1-pyrroline-5-carboxylate dehydrogenase;L-glutamate gamma-semialdehyde dehydrogenase;Delta1-pyrroline-5-carboxylate dehydrogenase, EC 1.2.1.88
   H2O + L-Glutamate 5-semialdehyde + NAD+ -> L-Glutamate + NADH + 2 H+  (cytosol)
   Genes: TD01GL001349 or TD01GL001351

anhydromuropeptides recycling I;UDP-N-acetyl-D-glucosamine biosynthesis I
1. glucosamine-1-phosphate N-acetyltransferase;glucosamine-1-phosphate acetyltransferase, EC 2.3.1.157
   Acetyl-CoA + D-Glucosamine 1-phosphate -> CoA + N-acetyl-alpha-D-glucosamine 1-phosphate + H+  (cytosol)
   Genes: TD01GL003773

5-oxo-L-proline metabolism;gamma-glutamyl cycle
1. 5-oxoprolinase;5-oxo-L-prolinase, EC 3.5.2.9
   5-oxo-L-proline + ATP + 2 H2O -> ADP + L-Glutamate + H+ + phosphate  (cytosol)
   Genes: TD01GL003439 or TD01GL003440 or TD01GL003438

adenosine nucleotides degradation I
1. inosine-5'-phosphate phosphohydrolase;IMP 5'-nucleotidase;inosine-5'-phosphate nucleotidase;IMP phosphatase;inosine 5'-phosphate 5' nucleotidase, EC 3.1.3.99, 3.1.3.5
   H2O + IMP -> Inosine + phosphate  (cytosol)
   Genes: TD01GL002562

L-proline biosynthesis III (from L-ornithine);L-ornithine degradation II (Stickland reaction);L-Ndelta-acetylornithine biosynthesis;L-citrulline biosynthesis;L-ornithine biosynthesis II;L-arginine degradation I (arginase pathway);L-arginine degradation VI (arginase 2 pathway);L-proline biosynthesis II (from arginine)
1. ornithine aminotransferase;ornithine delta-transaminase;ornithine delta-aminotransferase;ornithine-delta-aminotransferase, EC 2.6.1.13
   2-Oxoglutarate + Ornithine <-> L-Glutamate + L-Glutamate 5-semialdehyde  (cytosol)
   Genes: TD01GL002787